# Cardiolipin Biosynthesis CL(a-13:0/i-12:0/a-25:0/i-20:0) (SMP0045360, PW046266)

Organism: Homo sapiens
Category: Disease

## Reactions
1. NADH + Dihydroxyacetone phosphate + Hydrogen Ion => NAD + Glycerol 3-phosphate; catalyst: Glycerol-3-phosphate dehydrogenase [NAD(+)], cytoplasmic (GPD1)
2. Anteisotridecanoyl-CoA + Glycerol 3-phosphate => Coenzyme A + LPA(a-13:0/0:0); catalyst: Glycerol-3-phosphate acyltransferase 1, mitochondrial (GPAM)
3. Isododecanoyl-CoA + LPA(a-13:0/0:0) => Coenzyme A + PA(a-13:0/i-12:0); catalyst: 1-acyl-sn-glycerol-3-phosphate acyltransferase epsilon (AGPAT5)
4. PA(a-13:0/i-12:0) + Cytidine triphosphate => CDP-DG(a-13:0/i-12:0) + Pyrophosphate; catalyst: Phosphatidate cytidylyltransferase 2 (CDS2); EC 2.7.7.41
5. CDP-DG(a-13:0/i-12:0) + Glycerol 3-phosphate => Cytidine monophosphate + PGP(a-13:0/i-12:0); catalyst: CDP-diacylglycerol--glycerol-3-phosphate 3-phosphatidyltransferase, mitochondrial (PGS1); EC 2.7.8.5
6. Water + PGP(a-13:0/i-12:0) => PG(a-13:0/i-12:0) + Phosphate; catalyst: Phosphatidylglycerophosphatase and protein-tyrosine phosphatase 1 (PTPMT1)
7. PG(a-13:0/i-12:0) + CDP-DG(a-25:0/i-20:0) => Cytidine monophosphate + CL(a-13:0/i-12:0/a-25:0/i-20:0); catalyst: Cardiolipin synthase (CRLS1)

## Linked pathways
Glycolysis via Dihydroxyacetone phosphate

## Proteins
Phosphatidate cytidylyltransferase 2 (CDS2, O95674); Cardiolipin synthase (CRLS1, Q9UJA2); CDP-diacylglycerol--glycerol-3-phosphate 3-phosphatidyltransferase, mitochondrial (PGS1, Q32NB8); Glycerol-3-phosphate acyltransferase 1, mitochondrial (GPAM, Q9HCL2); Glycerol-3-phosphate dehydrogenase [NAD(+)], cytoplasmic (GPD1, P21695); Phosphatidylglycerophosphatase and protein-tyrosine phosphatase 1 (PTPMT1, Q8WUK0); 1-acyl-sn-glycerol-3-phosphate acyltransferase epsilon (AGPAT5, Q9NUQ2)

## Metabolites
Anteisotridecanoyl-CoA; CDP-DG(a-13:0/i-12:0); CDP-DG(a-25:0/i-20:0); CL(a-13:0/i-12:0/a-25:0/i-20:0); Coenzyme A; Cytidine monophosphate; Cytidine triphosphate; Dihydroxyacetone phosphate; Glycerol 3-phosphate; Hydrogen Ion; Isododecanoyl-CoA; LPA(a-13:0/0:0); NAD; NADH; PA(a-13:0/i-12:0); PG(a-13:0/i-12:0); PGP(a-13:0/i-12:0); Phosphate; Pyrophosphate; Water

## Description
Cardiolipin (CL) is an important component of the inner mitochondrial membrane where it constitutes about 20% of the total lipid composition. It is essential for the optimal function of numerous enzymes that are involved in mitochondrial energy metabolism. (Wikipedia) Cardiolipin biosynthesis occurs mainly in the mitochondria, but there also exists an alternative synthesis route for CDP-diacylglycerol that takes place in the endoplasmic reticulum. This second route may supplement this pathway. All membrane-localized enzymes are coloured dark green in the image. First, dihydroxyacetone phosphate (or glycerone phosphate) from glycolysis is used by the cytosolic enzyme glycerol-3-phosphate dehydrogenase [NAD(+)] to synthesize sn-glycerol 3-phosphate. Second, the mitochondrial outer membrane enzyme glycerol-3-phosphate acyltransferase esterifies an acyl-group to the sn-1 position of sn-glycerol 3-phosphate to form 1-acyl-sn-glycerol 3-phosphate (lysophosphatidic acid or LPA). Third, the enzyme 1-acyl-sn-glycerol-3-phosphate acyltransferase converts LPA into phosphatidic acid (PA or 1,2-diacyl-sn-glycerol 3-phosphate) by esterifying an acyl-group to the sn-2 position of the glycerol backbone. PA is then transferred to the inner mitochondrial membrane to continue cardiolipin synthesis. Fourth, magnesium-dependent phosphatidate cytidylyltransferase catalyzes the conversion of PA into CDP-diacylglycerol. Fifth, CDP-diacylglycerol--glycerol-3-phosphate 3-phosphatidyltransferase synthesizes phosphatidylglycerophosphate (PGP). Sixth, phosphatidylglycerophosphatase and protein-tyrosine phosphatase dephosphorylates PGP to form phosphatidylglycerol (PG). Last, cardiolipin synthase catalyzes the synthesis of cardiolipin by transferring a phosphatidyl group from a second CDP-diacylglycerol to PG. It requires a divalent metal cation cofactor. Newly synthesized cardiolipins undergo remodeling, a process carried out by the enzyme tafazzin. A mutated tafazzin gene disrupts this post-synthetic remodeling and causes Barth syndrome (BTHS), an X-linked human disease (PMID: 16973164). BTHS patients seem to lack acyl specificity and consequently, many potential cardiolipin species can exist (PMID: 16226238).

## References
PMID 16678169, PMID 21173190, PMID 22409430, PMID 18238778, PMID 16460752, PMID 24549054, PMID 7772607, PMID 14702039, PMID 17974005